Phenylobacterium-zucineum (paromita98/RECONSTRUCTION-OF-GENOME-SCALE-METABOLIC-MODEL): mandelate degradation I
Organism: Phenylobacterium zucineum
16 reactions and 7 genes.

1. 4-Hydroxybenzoylformate carboxy-lyase (rxn01933_c0), EC 4.1.1.7
   H+ + 4-Hydroxybenzoylformate -> CO2 + p-Hydroxybenzaldehyde  (cytosol)

2. 4-hydroxybenzaldehyde:NAD+ oxidoreductase (rxn00957_c0), EC 1.2.1.28
   H2O + NAD + p-Hydroxybenzaldehyde <-> 2 H+ + NADH + 4-Hydroxybenzoate  (cytosol)
   Genes: NC_011144_1_1841995_1843413 or NC_011144_1_2827533_2826115 or NC_011144_1_3263137_3261725

3. 4-Hydroxybenzaldehyde:NADP+ oxidoreductase (rxn00958_c0), EC 1.2.1.7
   H2O + NADP + p-Hydroxybenzaldehyde <-> 2 H+ + NADPH + 4-Hydroxybenzoate  (cytosol)
   Genes: NC_011144_1_1133395_1132082

4. mandelate racemase (rxn02688_c0), EC 5.1.2.2
   (S)-Mandelate <-> (R)-Mandelate  (cytosol)

5. (S)-4-Hydroxymandelate racemase (rxn02904_c0), EC 5.1.2.2
   (S)-4-Hydroxymandelate <-> (R)-4-Hydroxymandelate  (cytosol)

6. p-Methylbenzaldehyde:NADP+ oxidoreductase (rxn03601_c0), EC 1.2.1.7
   H2O + NADP + p-Tolualdehyde <-> 2 H+ + NADPH + Toluate  (cytosol)
   Genes: NC_011144_1_1133395_1132082 or NC_011144_1_1841995_1843413

7. Benzaldehyde dehydrogenase (rxn12782_c0), EC 1.2.1.7
   H2O + NAD + p-Tolualdehyde <-> 2 H+ + NADH + Toluate  (cytosol)
   Genes: NC_011144_1_1133395_1132082

8. rxn03934 (rxn03934_c0), EC 1.2.1.7
   H2O + NADP + o-Tolualdehyde <-> 2 H+ + NADPH + o-Toluate  (cytosol)
   Genes: NC_011144_1_1133395_1132082 or NC_011144_1_1841995_1843413

9. rxn03935 (rxn03935_c0), EC 1.2.1.7
   H2O + NADP + m-Tolualdehyde <-> 2 H+ + NADPH + m-toluate  (cytosol)
   Genes: NC_011144_1_1133395_1132082 or NC_011144_1_1841995_1843413

10. Benzaldehyde dehydrogenase (rxn12781_c0), EC 1.2.1.7
   H2O + NAD + m-Tolualdehyde <-> 2 H+ + NADH + m-toluate  (cytosol)
   Genes: NC_011144_1_1133395_1132082

11. (S)-2-hydroxy-2-phenylacetate:acceptor 2-oxidoreductase (rxn07479_c0), EC 1.1.99.31
   H+ + FMN + (S)-Mandelate -> Benzoylformate + FMNH2  (cytosol)

12. benzoylformate carboxy-lyase (benzaldehyde-forming) (rxn01294_c0), EC 4.1.1.7
   H+ + Benzoylformate -> CO2 + Benzaldehyde  (cytosol)

13. Benzaldehyde:NAD+ oxidoreductase (rxn01032_c0), EC 1.2.1.29
   H2O + NAD + Benzaldehyde <-> 2 H+ + NADH + Benzoate  (cytosol)
   Genes: NC_011144_1_1842052_1843425 or NC_011144_1_2233759_2232326 or NC_011144_1_2827533_2826115 or NC_011144_1_3263179_3261734

14. benzaldehyde:NADP+ oxidoreductase (rxn01033_c0), EC 1.2.1.7
   H2O + NADP + Benzaldehyde <-> 2 H+ + NADPH + Benzoate  (cytosol)
   Genes: NC_011144_1_1133395_1132082

15. 3-hydroxybenzaldehyde:NADP+ oxidoreductase (rxn07481_c0), EC 1.2.1.7
   H2O + NADP + 3-Hydroxybenzaldehyde <-> 2 H+ + NADPH + 3-Hydroxybenzoate  (cytosol)
   Genes: NC_011144_1_1133395_1132082

16. 3-hydroxybenzaldehyde:NAD+ oxidoreductase (rxn07482_c0), EC 1.2.1.28
   H2O + NAD + 3-Hydroxybenzaldehyde <-> 2 H+ + NADH + 3-Hydroxybenzoate  (cytosol)
   Genes: NC_011144_1_1841995_1843413 or NC_011144_1_2827533_2826115 or NC_011144_1_3263137_3261725